Thermotoga maritima MSB8_GCF_000008545.1.seed (wupeng1998/PEAR): Glycine, serine and threonine metabolism
Organism: Thermotoga maritima MSB8
20 reactions and 18 genes.
The model file names no subsystems; reactions are grouped by the subsystem or pathway that their identifiers have in BiGG, VMH, KEGG or MetaCyc, so a group may be only a fragment of its pathway.

1. ATP:L-aspartate 4-phosphotransferase, EC 2.7.2.4
   ATP + L-Aspartate ⇌ ADP + 4-Phospho-L-aspartate  (cytosol)
   Genes: WP_004081345.1 or WP_004081873.1

2. L-Aspartate-4-semialdehyde:NADP+ oxidoreductase (phosphorylating), EC 1.2.1.11
   NADPH + H+ + 4-Phospho-L-aspartate → NADP + Phosphate + L-Aspartate4-semialdehyde  (cytosol)
   Genes: WP_004081884.1

3. L-Homoserine:NAD+ oxidoreductase, EC 1.1.1.3
   NAD + L-Homoserine ⇌ NADH + H+ + L-Aspartate4-semialdehyde  (cytosol)
   Genes: WP_004081345.1

4. L-Homoserine:NADP+ oxidoreductase, EC 1.1.1.3
   NADP + L-Homoserine ⇌ NADPH + H+ + L-Aspartate4-semialdehyde  (cytosol)
   Genes: WP_004081345.1

5. Sarcosine:oxygen oxidoreductase (demethylating), EC 1.5.3.1
   H2O + O2 + Sarcosine → H2O2 + Glycine + Formaldehyde  (cytosol)
   Genes: WP_008195104.1

6. 5,10-Methylenetetrahydrofolate:glycine hydroxymethyltransferase, EC 2.1.2.1
   H2O + Glycine + 5-10-Methylenetetrahydrofolate ⇌ L-Serine + Tetrahydrofolate  (cytosol)
   Genes: WP_004081014.1

7. L-serine ammonia-lyase, EC 4.2.1.13, 4.3.1.17, 4.3.1.19
   L-Serine → NH3 + Pyruvate  (cytosol)
   Genes: WP_004083156.1

8. L-serine hydro-lyase [adding 1-C-(indol-3-yl)glycerol 3-phosphate; L-tryptophan and glyceraldehyde-3-phosphate-forming], EC 4.2.1.20
   L-Serine + Indoleglycerol phosphate → H2O + L-Tryptophan + Glyceraldehyde3-phosphate  (cytosol)
   Genes: WP_004082734.1 and WP_004082732.1

9. L-serine hydro-lyase (adding homocysteine; L-cystathionine-forming), EC 4.2.1.22
   L-Serine + Homocysteine → H2O + (2R)-2-azaniumyl-4-{[(2R)-2-azaniumyl-2-carboxylatoethyl]sulfanyl}butanoate  (cytosol)

10. CYSTAGLY-RXN
   H2O + (2R)-2-azaniumyl-4-{[(2R)-2-azaniumyl-2-carboxylatoethyl]sulfanyl}butanoate → NH3 + L-Cysteine + 2-Oxobutyrate  (cytosol)

11. S-aminomethyldihydrolipoylprotein:(6S)-tetrahydrofolate aminomethyltransferase (ammonia-forming), EC 2.1.2.10
   Tetrahydrofolate + S-Aminomethyldihydrolipoylprotein → NH3 + 5-10-Methylenetetrahydrofolate + Dihydrolipolprotein  (cytosol)
   Genes: WP_010865076.1 and WP_004082884.1

12. dihydrolipoylprotein:NAD+ oxidoreductase, EC 1.8.1.4
   NAD + Dihydrolipolprotein ⇌ NADH + H+ + Lipoylprotein  (cytosol)
   Genes: WP_004083198.1

13. glycine:lipoylprotein oxidoreductase (decarboxylating and acceptor-aminomethylating), EC 1.4.4.2
   Glycine + H+ + Lipoylprotein → CO2 + S-Aminomethyldihydrolipoylprotein  (cytosol)
   Genes: WP_004082890.1 or WP_004082888.1

14. L-threonine acetaldehyde-lyase (glycine-forming), EC 4.1.2.5
   L-Threonine ⇌ Glycine + Acetaldehyde  (cytosol)
   Genes: WP_004082276.1

15. L-Allothreonine acetaldehyde-lyase, EC 4.1.2.48, 4.1.2.49, 4.1.2.5
   L-Allothreonine ⇌ Glycine + Acetaldehyde  (cytosol)
   Genes: WP_004082276.1

16. Succinyl-CoA:glycine C-succinyl-transferase(decarboxylating), EC 2.3.1.37
   Glycine + H+ + Succinyl-CoA → CoA + CO2 + 5-Aminolevulinate  (cytosol)

17. ATP:L-homoserine O-phosphotransferase, EC 2.7.1.39
   ATP + L-Homoserine → ADP + H+ + O-Phospho-L-homoserine  (cytosol)
   Genes: WP_004081349.1

18. O-phospho-L-homoserine phosphate-lyase (adding water;L-threonine-forming), EC 4.2.3.1, 4.2.99.2
   H2O + O-Phospho-L-homoserine → Phosphate + L-Threonine  (cytosol)
   Genes: WP_010865143.1

19. L-threonine ammonia-lyase (2-oxobutanoate-forming), EC 4.3.1.19
   L-Threonine → NH3 + 2-Oxobutyrate  (cytosol)
   Genes: WP_004083156.1

20. 3-Phospho-D-glycerate:NAD+ 2-oxidoreductase, EC 1.1.1.95
   NAD + 3-Phosphoglycerate ⇌ NADH + H+ + 3-Phosphonooxypyruvate  (cytosol)
   Genes: WP_004081620.1 or WP_004083086.1